Nucleotides in an organism or community that the file does not name
Subsystem of NT5037 (franciscozorrilla/melanie_screen_GEMs), a genome-scale metabolic model of an organism or community that the file does not name. It holds 3 reactions and 2 genes.
The model file names no subsystems; reactions are grouped by the subsystem or pathway that their identifiers have in BiGG, VMH, KEGG or MetaCyc, so a group may be only a fragment of its pathway.

- DAMP + DATP <-> 2 DADP in the cytosol. Adenylate kinase (d form), encoded by NC_014376_1_3699.
- CTP + DCMP <-> CDP + DCDP in the cytosol. Adenylate kinase, no gene assigned.
- ATP + H+ + Sulfate -> Adenosine 5'-phosphosulfate + Diphosphate in the cytosol. Sulfate adenylyltransferase (EC 2.7.7.4), encoded by NC_014376_1_878.